One subsystem of AB141P03 (joshamilton/Hamilton_acI_2017), a genome-scale metabolic model of an organism or community that the file does not name: 15 reactions and 6 genes.
The model file names no subsystems; reactions are grouped by the subsystem or pathway that their identifiers have in BiGG, VMH, KEGG or MetaCyc, so a group may be only a fragment of its pathway.

reaction | equation | compartment | EC | gene rule | PMID
Deoxyguanosine:orthophosphate ribosyltransferase | Deoxyguanosine <=> Guanine + deoxyribose-1-phosphate | cytosol | 2.4.2.1, 2.4.2.4 | AB141P03_CDS_1123 | -
GMP:pyrophosphate phosphoribosyltransferase | PRPP + Guanine => GMP | cytosol | 2.4.2.22, 2.4.2.7, 2.4.2.8 | AB141P03_CDS_1229 | -
guanosine:orthophosphate ribosyltransferase | Guanosine <=> Guanine + Ribose 1-phosphate | cytosol | 2.4.2.1, 2.4.2.15 | AB141P03_CDS_1123 | -
Xanthosine:orthophosphate ribosyltransferase | Xanthosine <=> XAN + Ribose 1-phosphate | cytosol | 2.4.2.-, 2.4.2.1 | AB141P03_CDS_1123 | -
XMP:pyrophosphate phosphoribosyltransferase | PRPP + XAN => XMP | cytosol | 2.4.2.22, 2.4.2.8 | AB141P03_CDS_1229 | -
Adenosine:orthophosphate ribosyltransferase | Adenosine <=> Adenine + Ribose 1-phosphate | cytosol | 2.4.2.1 | AB141P03_CDS_1123 | -
AMP:pyrophosphate phosphoribosyltransferase | PRPP + Adenine => AMP | cytosol | 2.4.2.7, 2.4.2.8 | AB141P03_CDS_910 | -
Deoxyadenosine:orthophosphate ribosyltransferase | Deoxyadenosine <=> Adenine + deoxyribose-1-phosphate | cytosol | 2.4.2.1 | AB141P03_CDS_1123 | -
Deoxyinosine:orthophosphate ribosyltransferase | Deoxyinosine <=> HYXN + deoxyribose-1-phosphate | cytosol | 2.4.2.1, 2.4.2.4 | AB141P03_CDS_1123 | -
IMP:pyrophosphate phosphoribosyltransferase | PRPP + HYXN => IMP | cytosol | 2.4.2.8 | AB141P03_CDS_1229 | -
inosine:orthophosphate ribosyltransferase | Inosine <=> HYXN + Ribose 1-phosphate | cytosol | 2.4.2.1, 2.4.2.15 | AB141P03_CDS_1123 | -
Deoxyadenosine aminohydrolase | Deoxyadenosine => Deoxyinosine | cytosol | 3.5.4.4 | AB141P03_CDS_1118 | -
ATP:GTP 3'-pyrophosphotransferase | GTP <=> Guanosine 5'-triphosphate,3'-diphosphate | cytosol | 2.7.6.5 | AB141P03_CDS_1207 | -
Adenosine aminohydrolase | Adenosine => Inosine | cytosol | 3.5.4.4 | AB141P03_CDS_1118 | -
1-(5-Phospho-D-ribosyl)-5-amino-4-imidazolecarboxylate carboxy-lyase | 5'-Phosphoribosyl-4-carboxy-5-aminoimidazole => AIR | cytosol | 4.1.1.21 | AB141P03_CDS_1125 | -

Genes: AB141P03_CDS_1123, AB141P03_CDS_1118, AB141P03_CDS_1229, AB141P03_CDS_1207, AB141P03_CDS_1125, AB141P03_CDS_910

Subsystem: Purine metabolism